A KEGG organism pathway
Organism: Synechococcus sp. KORDI-49 (Prokaryotes > Bacteria > Cyanobacteriota > Synechococcus)
Derived from the reference map by orthology, which does not show that the pathway is active here.

Reactions:
2,5-Dichloro-carboxymethylenebut-2-en-4-olide => 2,5-Dichloro-4-oxohex-2-enedioate. 2,5-Dichloro-carboxymethylenebut-2-en-4-olide + H2O <=> 2,5-Dichloro-4-oxohex-2-enedioate (R06835, EC 3.1.1.45). Catalysed by carboxymethylenebutenolidase: KR49_08380, KR49_09440.
cis-2-Chloro-4-carboxymethylenebut-2-en-1,4-olide => 2-Chloromaleylacetate. cis-2-Chloro-4-carboxymethylenebut-2-en-1,4-olide + H2O <=> 2-Chloromaleylacetate (R05511, EC 3.1.1.45). Catalysed by carboxymethylenebutenolidase: KR49_08380, KR49_09440.
trans-4-Carboxymethylenebut-2-en-4-olide => 2-Maleylacetate. trans-4-Carboxymethylenebut-2-en-4-olide + H2O <=> 2-Maleylacetate (R06838, EC 3.1.1.45). Catalysed by carboxymethylenebutenolidase: KR49_08380, KR49_09440.
cis-4-Carboxymethylenebut-2-en-4-olide => 2-Maleylacetate. cis-4-Carboxymethylenebut-2-en-4-olide + H2O <=> 2-Maleylacetate (R03893, EC 3.1.1.45). Catalysed by carboxymethylenebutenolidase: KR49_08380, KR49_09440.
Protoanemonin => cis-Acetylacrylate. Protoanemonin + H2O <=> cis-Acetylacrylate (R05510, EC 3.1.1.45). Catalysed by carboxymethylenebutenolidase: KR49_08380, KR49_09440.
2,3,5-Trichlorodienelactone => 2,3,5-Trichloromaleylacetate. 2,3,5-Trichlorodienelactone + H2O <=> 2,3,5-Trichloromaleylacetate (R09136, EC 3.1.1.45). Catalysed by carboxymethylenebutenolidase: KR49_08380, KR49_09440.

This pathway is Chlorocyclohexane and chlorobenzene degradation - Synechococcus sp. KORDI-49.
KEGG pathway synr00361
Class: Metabolism > Xenobiotics biodegradation and metabolism
